One subsystem of KBase model GCF_000025705.1, a genome-scale metabolic model of Sideroxydans lithotrophicus ES-1: 11 reactions and 9 genes.
The model file names no subsystems; reactions are grouped by the subsystem or pathway that their identifiers have in BiGG, VMH, KEGG or MetaCyc, so a group may be only a fragment of its pathway.

reaction | equation | compartment | EC | gene rule | PMID
CoA:apo-[acyl-carrier-protein] pantetheinephosphotransferase | CoA + apo-ACP <-> Adenosine 3-5-bisphosphate + ACP | cytosol | 2.7.8.-, 2.7.8.7 | SLIT_RS06400 | -
ATP:pantothenate 4'-phosphotransferase | ATP + PAN <-> ADP + H+ + 4-phosphopantothenate | cytosol | 2.7.1.33 | SLIT_RS02260 | -
(R)-4'-Phosphopantothenate:L-cysteine ligase | CTP + L-Cysteine + 4-phosphopantothenate -> PPi + CMP + 2 H+ + (R)-4'-Phosphopantothenoyl-L-cysteine | cytosol | 6.3.2.5 | SLIT_RS03740 | -
N-[(R)-4'-Phosphopantothenoyl]-L-cysteine carboxy-lyase | H+ + (R)-4'-Phosphopantothenoyl-L-cysteine -> CO2 + Phosphopantetheine | cytosol | 4.1.1.36 | SLIT_RS03740 | -
ATP:pantetheine-4'-phosphate adenylyltransferase | ATP + Phosphopantetheine <-> PPi + Dephospho-CoA | cytosol | 2.7.7.3 | SLIT_RS11825 | -
ATP:dephospho-CoA 3'-phosphotransferase | ATP + Dephospho-CoA -> ADP + CoA + H+ | cytosol | 2.7.1.24 | SLIT_RS13490 | -
(R)-4'-Phosphopantothenate:L-cysteine ligase | ATP + L-Cysteine + 4-phosphopantothenate -> PPi + AMP + 2 H+ + (R)-4'-Phosphopantothenoyl-L-cysteine | cytosol | 6.3.2.5, 6.3.2.51 | SLIT_RS03740 | -
(R)-Pantoate:NADP+ 2-oxidoreductase | NADP + Pantoate <-> NADPH + H+ + 2-Dehydropantoate | cytosol | 1.1.1.169 | SLIT_RS12010 | -
5,10-Methylenetetrahydrofolate:3-methyl-2-oxobutanoate hydroxymethyltransferase | H2O + 3-Methyl-2-oxobutanoate + 5-10-Methylenetetrahydrofolate <-> Tetrahydrofolate + 2-Dehydropantoate | cytosol | 2.1.2.11 | SLIT_RS04740 | -
2,3-Dihydroxy-3-methylbutanoate:NADP+ oxidoreductase (isomerizing) | NADPH + H+ + ALCTT <-> NADP + 2,3-Dihydroxy-isovalerate | cytosol | 1.1.1.86 | SLIT_RS12010 | -
2,3-Dihydroxy-3-methylbutanoate hydro-lyase | 2,3-Dihydroxy-isovalerate -> H2O + 3-Methyl-2-oxobutanoate | cytosol | 4.2.1.9 | SLIT_RS13465 and SLIT_RS10360 | -

Subsystem: Pantothenate and CoA biosynthesis